Exchange and demand reactions in Limosilactobacillus frumenti DSM 13145
Subsystem of Lactobacillus frumenti DSM 13145 (Tjmoutinho/Lactobacillus), a genome-scale metabolic model of Limosilactobacillus frumenti DSM 13145. It holds 72 reactions.

Boundary reactions, extracellular, both ways: H+; L-methionine R-oxide; Pb; Glycine; Salicin; Cd2+; GLUM; D-Fructose; H2O; L-Glutamate; Na+; Cu2+; Glycerol-3-phosphate; D-Mannitol; L-Arginine; Ornithine; Maltose; L-Methionine; Zn2+; Sucrose; Dulcose; D-Serine; L-Serine; D-Methionine; N-Acetyl-D-glucosamine; Ursin; XAN; Riboflavin; Sorbitol; D-Alanine; Mg; D-Mannose; L-Lysine; fe3; Mn2+; Co2+; L-Methionine S-oxide; Cl-; Hg2+; D-Glucose; TRHL; HYXN; O2; Uracil; K+; Thiamin; CO2; L-Leucine; CoA; L-Valine; Spermidine; L-Malate; 2-Oxoglutarate; L-Isoleucine; ocdca; Heme; 4-Hydroxybenzoate; L-Cysteine; Oxidized glutathione; NADP; L-Tryptophan; L-Histidine; Folate; Sulfate; L-Phenylalanine; Guanosine; Putrescine; Menaquinone 7; Cobinamide; Ca2+; L-Tyrosine.
Boundary reactions, cytosol, both ways: Biomass.